AGORA2 Salmonella enterica subsp enterica serovar Enteritidis str 485549 17: Transport, periplasmatic (part 1 of 2)
Organism: Salmonella enterica subsp enterica serovar Enteritidis str 485549 17
406 reactions.

1. (S)-propane-1,2-diol diffusion extracellular to periplasm
   (S)-propane-1,2-diol [extracellular space] <=> (S)-propane-1,2-diol [periplasm]

2. S-Propane-1,2-diol facilitated transport, periplasmatic
   (S)-propane-1,2-diol [periplasm] <=> (S)-propane-1,2-diol [cytosol]

3. 1,5-Diaminopentane diffusion extracellular to periplasm
   1,5-Diaminopentane [extracellular space] <=> 1,5-Diaminopentane [periplasm]

4. Lysine/Cadaverine antiporter, periplasmatic
   1,5-Diaminopentane [cytosol] + H+ [periplasm] + L-lysine [periplasm] <=> 1,5-Diaminopentane [periplasm] + H+ [cytosol] + L-lysine [cytosol]

5. L-lysine reversible transport via proton symport, periplasmatic
   H+ [periplasm] + L-lysine [periplasm] <=> H+ [cytosol] + L-lysine [cytosol]

6. L-lysine transport out via proton antiport (cytoplasm to extracellular), periplasmatic
   H+ [periplasm] + L-lysine [cytosol] => H+ [cytosol] + L-lysine [periplasm]

7. L-lysine diffusion extracellular to periplasm
   L-lysine [extracellular space] <=> L-lysine [periplasm]

8. 1,5-Diaminopentane (cadaverine) export, periplasmatic
   1,5-Diaminopentane [cytosol] => 1,5-Diaminopentane [periplasm]

9. 2-Dehydro-3-deoxy-D-gluconate diffusion extracellular to periplasm
   2-Dehydro-3-deoxy-D-gluconate [extracellular space] <=> 2-Dehydro-3-deoxy-D-gluconate [periplasm]

10. 2-dehydro-3-deoxy-D-gluconate transport via proton symport, reversible, periplasmatic
   2-Dehydro-3-deoxy-D-gluconate [periplasm] + H+ [periplasm] <=> 2-Dehydro-3-deoxy-D-gluconate [cytosol] + H+ [cytosol]

11. 2-Demethylmenaquinone 8 diffusion extracellular to periplasm
   2-Demethylmenaquinone 8 [extracellular space] <=> 2-Demethylmenaquinone 8 [periplasm]

12. 2-Demethylmenaquinone 8 uptake via ABC transporter, periplasmatic
   2-Demethylmenaquinone 8 [periplasm] + ATP [cytosol] + H2O [cytosol] => 2-Demethylmenaquinone 8 [cytosol] + ADP [cytosol] + H+ [cytosol] + phosphate [cytosol]

13. (3,4-dihydroxyphenyl)acetate diffusion extracellular to periplasm
   (3,4-dihydroxyphenyl)acetate [extracellular space] <=> (3,4-dihydroxyphenyl)acetate [periplasm]

14. (3,4-dihydroxyphenyl)acetate transport in via proton symport reversible, periplasmatic
   (3,4-dihydroxyphenyl)acetate [periplasm] + H+ [periplasm] <=> (3,4-dihydroxyphenyl)acetate [cytosol] + H+ [cytosol]

15. L-dopa diffusion extracellular to periplasm
   L-dopa [extracellular space] <=> L-dopa [periplasm]

16. L-Dopa/Dopamine antiport, periplasmatic
   L-dopa [periplasm] + Dopamine [cytosol] <=> L-dopa [cytosol] + Dopamine [periplasm]

17. Dopamine diffusion extracellular to periplasm
   Dopamine [extracellular space] <=> Dopamine [periplasm]

18. 3-Hydroxyphenylacetate diffusion extracellular to periplasm
   3-Hydroxyphenylacetate [extracellular space] <=> 3-Hydroxyphenylacetate [periplasm]

19. 3-Hydroxyphenylacetate transport in via proton symport reversible, periplasmatic
   3-Hydroxyphenylacetate [periplasm] + H+ [periplasm] <=> 3-Hydroxyphenylacetate [cytosol] + H+ [cytosol]

20. 4-Aminobutanoate diffusion extracellular to periplasm
   4-Aminobutanoate [extracellular space] <=> 4-Aminobutanoate [periplasm]

21. Transport of 4-Aminobutyrate  via Proton Symport, Reversible, periplasmatic
   4-Aminobutanoate [periplasm] + H+ [periplasm] <=> 4-Aminobutanoate [cytosol] + H+ [cytosol]

22. 5-aminosalicylic acid (Mesalamine) diffusion extracellular to periplasm
   5-Aminosalicylic Acid (Mesalamine) [extracellular space] <=> 5-Aminosalicylic Acid (Mesalamine) [periplasm]

23. 5-aminosalicylic acid permease, periplasmatic
   5-Aminosalicylic Acid (Mesalamine) [periplasm] <=> 5-Aminosalicylic Acid (Mesalamine) [cytosol]

24. 5-Fluorouracil diffusion extracellular to periplasm
   5-Fluorouracil [extracellular space] <=> 5-Fluorouracil [periplasm]

25. 5-Fluorouracil transport via Faciliated Diffusion, periplasmatic
   5-Fluorouracil [periplasm] <=> 5-Fluorouracil [cytosol]

26. 7-Aminoclonazepam diffusion extracellular to periplasm
   7-Aminoclonazepam [extracellular space] <=> 7-Aminoclonazepam [periplasm]

27. N-Acetyl-5-Aminosalicylic Acid permease, periplasmatic
   N-Acetyl-5-Aminosalicylic Acid [cytosol] <=> N-Acetyl-5-Aminosalicylic Acid [periplasm]

28. N-Acetyl-5-Aminosalicylic Acid diffusion extracellular to periplasm
   N-Acetyl-5-Aminosalicylic Acid [extracellular space] <=> N-Acetyl-5-Aminosalicylic Acid [periplasm]

29. acetaldehyde diffusion extracellular to periplasm
   Acetaldehyde [extracellular space] <=> Acetaldehyde [periplasm]

30. Acetaldehyde Reversible Transport, periplasmatic
   Acetaldehyde [periplasm] <=> Acetaldehyde [cytosol]

31. N-acetyl-D-glucosamine diffusion extracellular to periplasm
   N-acetyl-D-glucosamine [extracellular space] <=> N-acetyl-D-glucosamine [periplasm]

32. N-acetylglucosamine transport via proton symport irreversible, periplasmatic
   N-acetyl-D-glucosamine [periplasm] + H+ [periplasm] => N-acetyl-D-glucosamine [cytosol] + H+ [cytosol]

33. N-Acetyl-D-glucosamine transport via PEP:Pyr PTS, periplasmatic
   N-acetyl-D-glucosamine [periplasm] + Phosphoenolpyruvate [cytosol] => N-acetyl-D-glucosamine 6-phosphate(2-) [cytosol] + Pyruvate [cytosol]

34. Transport of Pyruvate Reversible via Proton Symport, periplasmatic
   H+ [periplasm] + Pyruvate [periplasm] <=> H+ [cytosol] + Pyruvate [cytosol]

35. N-Acetylisoniazid permease, periplasmatic
   N-Acetylisoniazid [cytosol] <=> N-Acetylisoniazid [periplasm]

36. N-Acetylisoniazid diffusion extracellular to periplasm
   N-Acetylisoniazid [extracellular space] <=> N-Acetylisoniazid [periplasm]

37. N-acetylneuraminate diffusion extracellular to periplasm
   N-acetylneuraminate [extracellular space] <=> N-acetylneuraminate [periplasm]

38. N-acetylneuraminic acid uptake via ABC transporter, periplasmatic
   N-acetylneuraminate [periplasm] + ATP [cytosol] + H2O [cytosol] => N-acetylneuraminate [cytosol] + ADP [cytosol] + H+ [cytosol] + phosphate [cytosol]

39. acetate diffusion extracellular to periplasm
   Acetate [extracellular space] <=> Acetate [periplasm]

40. acetate transporter, periplasmatic
   Acetate [periplasm] <=> Acetate [cytosol]

41. Adenine diffusion extracellular to periplasm
   Adenine [extracellular space] <=> Adenine [periplasm]

42. Adenosylcobalamin diffusion extracellular to periplasm
   Adenosylcobalamin [extracellular space] <=> Adenosylcobalamin [periplasm]

43. Adenosylcobalamin transport via ABC system, periplasmatic
   Adenosylcobalamin [periplasm] + ATP [cytosol] + H2O [cytosol] => Adenosylcobalamin [cytosol] + ADP [cytosol] + H+ [cytosol] + phosphate [cytosol]

44. Release of B12 by SIMPle Diffusion, periplasmatic
   Adenosylcobalamin [cytosol] => Adenosylcobalamin [periplasm]

45. 2-Oxoglutarate diffusion extracellular to periplasm
   2-Oxoglutarate [extracellular space] <=> 2-Oxoglutarate [periplasm]

46. 2-oxoglutarate reversible transport via symport, periplasmatic
   2-Oxoglutarate [periplasm] + H+ [periplasm] <=> 2-Oxoglutarate [cytosol] + H+ [cytosol]

47. L-alanyl-L-aspartate diffusion extracellular to periplasm
   L-alanyl-L-aspartate [extracellular space] <=> L-alanyl-L-aspartate [periplasm]

48. L-alanyl-L-aspartate transport via ABC system, periplasmatic
   L-alanyl-L-aspartate [periplasm] + ATP [cytosol] + H2O [cytosol] => ADP [cytosol] + L-alanyl-L-aspartate [cytosol] + H+ [cytosol] + phosphate [cytosol]

49. L-alanyl-L-glutamine diffusion extracellular to periplasm
   L-alanyl-L-glutamine [extracellular space] <=> L-alanyl-L-glutamine [periplasm]

50. L-alanyl-L-glutamine transport via ABC system, periplasmatic
   L-alanyl-L-glutamine [periplasm] + ATP [cytosol] + H2O [cytosol] => ADP [cytosol] + L-alanyl-L-glutamine [cytosol] + H+ [cytosol] + phosphate [cytosol]

51. L-alanyl-L-glutamate diffusion extracellular to periplasm
   L-alanyl-L-glutamate [extracellular space] <=> L-alanyl-L-glutamate [periplasm]

52. L-alanyl-L-glutamate transport via ABC system, periplasmatic
   L-alanyl-L-glutamate [periplasm] + ATP [cytosol] + H2O [cytosol] => ADP [cytosol] + L-alanyl-L-glutamate [cytosol] + H+ [cytosol] + phosphate [cytosol]

53. L-alanylglycine diffusion extracellular to periplasm
   L-alanylglycine [extracellular space] <=> L-alanylglycine [periplasm]

54. L-alanylglycine transport via ABC system, periplasmatic
   L-alanylglycine [periplasm] + ATP [cytosol] + H2O [cytosol] => ADP [cytosol] + L-alanylglycine [cytosol] + H+ [cytosol] + phosphate [cytosol]

55. L-alanyl-L-histidine diffusion extracellular to periplasm
   L-alanyl-L-histidine [extracellular space] <=> L-alanyl-L-histidine [periplasm]

56. L-alanyl-L-histidine transport via ABC system, periplasmatic
   L-alanyl-L-histidine [periplasm] + ATP [cytosol] + H2O [cytosol] => ADP [cytosol] + L-alanyl-L-histidine [cytosol] + H+ [cytosol] + phosphate [cytosol]

57. L-alanyl-L-leucine diffusion extracellular to periplasm
   L-alanyl-L-leucine [extracellular space] <=> L-alanyl-L-leucine [periplasm]

58. L-alanyl-L-leucine transport via ABC system, periplasmatic
   L-alanyl-L-leucine [periplasm] + ATP [cytosol] + H2O [cytosol] => ADP [cytosol] + L-alanyl-L-leucine [cytosol] + H+ [cytosol] + phosphate [cytosol]

59. L-alanyl-L-threonine diffusion extracellular to periplasm
   L-alanyl-L-threonine [extracellular space] <=> L-alanyl-L-threonine [periplasm]

60. L-alanyl-L-threonine transport via ABC system, periplasmatic
   L-alanyl-L-threonine [periplasm] + ATP [cytosol] + H2O [cytosol] => ADP [cytosol] + L-alanyl-L-threonine [cytosol] + H+ [cytosol] + phosphate [cytosol]

61. D-alanine diffusion extracellular to periplasm
   D-alanine [extracellular space] <=> D-alanine [periplasm]

62. D-Alanine Transport via Proton Symport, periplasmatic
   D-alanine [periplasm] + H+ [periplasm] <=> D-alanine [cytosol] + H+ [cytosol]

63. L-alanine diffusion extracellular to periplasm
   L-alanine [extracellular space] <=> L-alanine [periplasm]

64. Transport of Alanine via Pat4, periplasmatic
   L-alanine [periplasm] <=> L-alanine [cytosol]

65. L-alanine transport in via proton symport, periplasmatic
   L-alanine [periplasm] + H+ [periplasm] => L-alanine [cytosol] + H+ [cytosol]

66. Allantoin diffusion extracellular to periplasm
   Allantoin [extracellular space] <=> Allantoin [periplasm]

67. Allatoin transport in via proton symport, periplasmatic
   Allantoin [periplasm] + H+ [periplasm] <=> Allantoin [cytosol] + H+ [cytosol]

68. 7-Amino Nitrozepam diffusion extracellular to periplasm
   7-Amino Nitrozepam [extracellular space] <=> 7-Amino Nitrozepam [periplasm]

69. L-arabinose diffusion extracellular to periplasm
   L-arabinose [extracellular space] <=> L-arabinose [periplasm]

70. L-arabinose transport via ABC system, periplasmatic, EC 3.6.3.17
   L-arabinose [periplasm] + ATP [cytosol] + H2O [cytosol] => ADP [cytosol] + L-arabinose [cytosol] + H+ [cytosol] + phosphate [cytosol]

71. Arbutin diffusion extracellular to periplasm
   Arbutin [extracellular space] <=> Arbutin [periplasm]

72. arbutin transport via PEP:Pyr PTS, periplasmatic
   Arbutin [periplasm] + Phosphoenolpyruvate [cytosol] => Arbutin 6-phosphate [cytosol] + Pyruvate [cytosol]

73. L-arginine diffusion extracellular to periplasm
   L-arginine [extracellular space] <=> L-arginine [periplasm]

74. Y+Lat2 Utilized Transport, periplasmatic
   L-arginine [periplasm] + Ornithine [cytosol] <=> L-arginine [cytosol] + Ornithine [periplasm]

75. ornithine transport via ABC system, periplasmatic, EC 3.6.3.21
   ATP [cytosol] + H2O [cytosol] + Ornithine [periplasm] => ADP [cytosol] + H+ [cytosol] + Ornithine [cytosol] + phosphate [cytosol]

76. orntithine reversible transport in via proton symport, periplasmatic
   H+ [periplasm] + Ornithine [periplasm] <=> H+ [cytosol] + Ornithine [cytosol]

77. putrescine/ornithine antiporter, periplasmatic
   Ornithine [cytosol] + Putrescine [periplasm] <=> Ornithine [periplasm] + Putrescine [cytosol]

78. Ornithine diffusion extracellular to periplasm
   Ornithine [extracellular space] <=> Ornithine [periplasm]

79. L-aspartate diffusion extracellular to periplasm
   L-aspartate [extracellular space] <=> L-aspartate [periplasm]

80. L-aspartate transport via ABC system, periplasmatic, EC 3.6.3.21
   L-aspartate [periplasm] + ATP [cytosol] + H2O [cytosol] => ADP [cytosol] + L-aspartate [cytosol] + H+ [cytosol] + phosphate [cytosol]

81. Aspartate transport via proton symport (2 H) irreversible, periplasmatic
   L-aspartate [periplasm] + 2 H+ [periplasm] => L-aspartate [cytosol] + 2 H+ [cytosol]

82. L-asparate transport via proton symport (3 H), periplasmatic
   L-aspartate [periplasm] + 3 H+ [periplasm] => L-aspartate [cytosol] + 3 H+ [cytosol]

83. (R)-3-hydroxybutyrate diffusion extracellular to periplasm
   (R)-3-hydroxybutyrate [extracellular space] <=> (R)-3-hydroxybutyrate [periplasm]

84. Transport of (R)-3-hydroxybutanoate [extraorganism-cytosol](passive), periplasmatic
   (R)-3-hydroxybutyrate [periplasm] <=> (R)-3-hydroxybutyrate [cytosol]

85. Benzamide transport via proton symport, periplasm
   Benzamide [periplasm] + H+ [periplasm] <=> Benzamide [cytosol] + H+ [cytosol]

86. beta-glucuronidase reaction product export Benzoate, periplasmatic
   benzoate [cytosol] => benzoate [periplasm]

87. benzoate diffusion extracellular to periplasm
   benzoate [extracellular space] <=> benzoate [periplasm]

88. calcium(2+) diffusion extracellular to periplasm, EC 3.6.3.8
   calcium(2+) [extracellular space] <=> calcium(2+) [periplasm]

89. Calcium transport via proton antiport, irreversible, periplasmatic
   calcium(2+) [periplasm] + H+ [cytosol] => calcium(2+) [cytosol] + H+ [periplasm]

90. Cob(I)alamin diffusion extracellular to periplasm
   Cob(I)alamin [extracellular space] <=> Cob(I)alamin [periplasm]

91. Cob(1)alamin transport via ABC system, periplasmatic, EC 3.6.3.33
   ATP [cytosol] + Cob(I)alamin [periplasm] + H2O [cytosol] => ADP [cytosol] + Cob(I)alamin [cytosol] + H+ [cytosol] + phosphate [cytosol]

92. Cobalamin secretion, periplasmatic
   Cob(I)alamin [cytosol] => Cob(I)alamin [periplasm]

93. Cob(II)alamin diffusion extracellular to periplasm
   Cob(II)alamin [extracellular space] <=> Cob(II)alamin [periplasm]

94. Cob(II)alamin transport via ABC system, periplasmatic
   ATP [cytosol] + Cob(II)alamin [periplasm] + H2O [cytosol] => ADP [cytosol] + Cob(II)alamin [cytosol] + H+ [cytosol] + phosphate [cytosol]

95. cadmium transport out via ABC system, periplasmatic
   ATP [cytosol] + Cadmium [cytosol] + H2O [cytosol] => ADP [cytosol] + Cadmium [periplasm] + H+ [cytosol] + phosphate [cytosol]

96. Cadmium diffusion extracellular to periplasm
   Cadmium [extracellular space] <=> Cadmium [periplasm]

97. L-cysteinylglycine diffusion extracellular to periplasm
   L-cysteinylglycine [extracellular space] <=> L-cysteinylglycine [periplasm]

98. L-cysteinylglycine transport via ABC system, periplasmatic
   ATP [cytosol] + L-cysteinylglycine [periplasm] + H2O [cytosol] => ADP [cytosol] + L-cysteinylglycine [cytosol] + H+ [cytosol] + phosphate [cytosol]

99. Chloramphenicol diffusion extracellular to periplasm
   Chloramphenicol [extracellular space] <=> Chloramphenicol [periplasm]

100. Citrate diffusion extracellular to periplasm
   Citrate [extracellular space] <=> Citrate [periplasm]

101. citrate transport in via proton symport, periplasmatic
   Citrate [periplasm] + H+ [periplasm] => Citrate [cytosol] + H+ [cytosol]

102. Citrate transport via succinate antiport, periplasmatic
   Citrate [periplasm] + Succinate [cytosol] <=> Citrate [cytosol] + Succinate [periplasm]

103. succinate transport via proton symport (2 H), periplasmatic
   2 H+ [periplasm] + Succinate [periplasm] => 2 H+ [cytosol] + Succinate [cytosol]

104. Succinate transport via diffusion, periplasmatic
   Succinate [cytosol] <=> Succinate [periplasm]

105. Succintate transport via proton symport (3 H), periplasmatic
   3 H+ [periplasm] + Succinate [periplasm] => 3 H+ [cytosol] + Succinate [cytosol]

106. Succinate diffusion extracellular to periplasm
   Succinate [extracellular space] <=> Succinate [periplasm]

107. Chloride diffusion extracellular to periplasm
   Chloride [extracellular space] <=> Chloride [periplasm]

108. Major Facilitator(MFS) TCDB:2.A.1.14.6, periplasmatic
   Chloride [periplasm] <=> Chloride [cytosol]

109. carbon dioxide diffusion extracellular to periplasm
   CO2 [extracellular space] <=> CO2 [periplasm]

110. CO2 Transporter via Diffusion, periplasmatic
   CO2 [periplasm] <=> CO2 [cytosol]

111. Co2+ diffusion extracellular to periplasm
   Co2+ [extracellular space] <=> Co2+ [periplasm]

112. cobalt transport in/out via permease (no H+), periplasmatic
   Co2+ [cytosol] <=> Co2+ [periplasm]

113. L-Carnitine diffusion extracellular to periplasm
   L-Carnitine [extracellular space] <=> L-Carnitine [periplasm]

114. Carnitine/butyrobetaine antiporter, periplasmatic
   L-Carnitine [periplasm] + gamma-butyrobetaine [cytosol] <=> L-Carnitine [cytosol] + gamma-butyrobetaine [periplasm]

115. gamma-butyrobetaine diffusion extracellular to periplasm
   gamma-butyrobetaine [extracellular space] <=> gamma-butyrobetaine [periplasm]

116. cytosine diffusion extracellular to periplasm
   cytosine [extracellular space] <=> cytosine [periplasm]

117. cytosine transport in via proton symport, periplasmatic
   cytosine [periplasm] + H+ [periplasm] => cytosine [cytosol] + H+ [cytosol]

118. crotonobetaine diffusion extracellular to periplasm
   crotonobetaine [extracellular space] <=> crotonobetaine [periplasm]

119. Crotonobetaine transport, periplasmatic
   crotonobetaine [cytosol] => crotonobetaine [periplasm]

120. Cu2+ diffusion extracellular to periplasm
   Cu2+ [extracellular space] <=> Cu2+ [periplasm]

121. Copper transport via ABC system, periplasmatic
   ATP [cytosol] + Cu2+ [periplasm] + H2O [cytosol] => ADP [cytosol] + Cu2+ [cytosol] + H+ [cytosol] + phosphate [cytosol]

122. Copper export via ATPase, periplasmatic
   ATP [cytosol] + Cu2+ [cytosol] + H2O [cytosol] => ADP [cytosol] + Cu2+ [periplasm] + H+ [cytosol] + phosphate [cytosol]

123. L-cysteine diffusion extracellular to periplasm
   L-cysteine [extracellular space] <=> L-cysteine [periplasm]

124. L-cysteine reversible transport via proton symport, periplasmatic
   L-cysteine [periplasm] + H+ [periplasm] <=> L-cysteine [cytosol] + H+ [cytosol]

125. Clonazepam diffusion extracellular to periplasm
   Clonazepam [extracellular space] <=> Clonazepam [periplasm]

126. Gemcitabine diffusion extracellular to periplasm
   Gemcitabine [extracellular space] <=> Gemcitabine [periplasm]

127. Cytidine Deaminase (Gemcitabine), periplasmatic
   Gemcitabine + H2O + H+ => 2,2-Difluorodeoxyuridine + Ammonium  (periplasm)

128. 2,2-Difluorodeoxyuridine diffusion extracellular to periplasm
   2,2-Difluorodeoxyuridine [extracellular space] <=> 2,2-Difluorodeoxyuridine [periplasm]

129. Dimethyl sulfoxide diffusion extracellular to periplasm
   Dimethyl sulfoxide [extracellular space] <=> Dimethyl sulfoxide [periplasm]

130. Dimethyl sulfide diffusion extracellular to periplasm
   Dimethyl sulfide [extracellular space] <=> Dimethyl sulfide [periplasm]

131. 2-deoxy-D-ribose diffusion extracellular to periplasm
   2-deoxy-D-ribose [extracellular space] <=> 2-deoxy-D-ribose [periplasm]

132. Deoxyribose transport via ABC system, periplasmatic
   ATP [cytosol] + 2-deoxy-D-ribose [periplasm] + H2O [cytosol] => ADP [cytosol] + 2-deoxy-D-ribose [cytosol] + H+ [cytosol] + phosphate [cytosol]

133. etha[c] diffusion extracellular to periplasm
   Ethanolamine [extracellular space] <=> Ethanolamine [periplasm]

134. Ethanolamine transport in via proton symport, periplasmatic
   Ethanolamine [periplasm] + H+ [periplasm] => Ethanolamine [cytosol] + H+ [cytosol]

135. ethanol diffusion extracellular to periplasm
   Ethanol [extracellular space] <=> Ethanol [periplasm]

136. ethanol reversible transport via proton symport, periplasmatic
   Ethanol [periplasm] + H+ [periplasm] <=> Ethanol [cytosol] + H+ [cytosol]

137. 5-Fluorocytosine diffusion extracellular to periplasm
   5-Fluorocytosine [extracellular space] <=> 5-Fluorocytosine [periplasm]

138. 5-fluorocytosine transport via Faciliated Diffusion, periplasmatic
   5-Fluorocytosine [periplasm] <=> 5-Fluorocytosine [cytosol]

139. Fe2+ diffusion extracellular to periplasm
   Fe2+ [extracellular space] <=> Fe2+ [periplasm]

140. iron (II) transport via ABC system, periplasmatic
   ATP [cytosol] + Fe2+ [periplasm] + H2O [cytosol] => ADP [cytosol] + Fe2+ [cytosol] + H+ [cytosol] + phosphate [cytosol]

141. Fe3+ diffusion extracellular to periplasm
   Fe3+ [extracellular space] <=> Fe3+ [periplasm]

142. iron (III) transport via ABC system, periplasmatic, EC 3.6.3.30
   ATP [cytosol] + Fe3+ [periplasm] + H2O [cytosol] => ADP [cytosol] + Fe3+ [cytosol] + H+ [cytosol] + phosphate [cytosol]

143. Ferrichrome diffusion extracellular to periplasm
   Ferrichrome [extracellular space] <=> Ferrichrome [periplasm]

144. Ferrichrome transport via ABC module, periplasmatic, EC 3.6.3.34
   ATP [cytosol] + Ferrichrome [periplasm] + H2O [cytosol] => ADP [cytosol] + Ferrichrome [cytosol] + H+ [cytosol] + phosphate [cytosol]

145. Formate diffusion extracellular to periplasm
   Formate [extracellular space] <=> Formate [periplasm]

146. formate transport in via proton symport, periplasmatic
   Formate [periplasm] + H+ [periplasm] <=> Formate [cytosol] + H+ [cytosol]

147. D-Fructose diffusion extracellular to periplasm
   D-Fructose [extracellular space] <=> D-Fructose [periplasm]

148. D-fructose transport via PEP:Pyr PTS, periplasmatic
   D-Fructose [periplasm] + Phosphoenolpyruvate [cytosol] => D-Fructose 1-phosphate [cytosol] + Pyruvate [cytosol]

149. L-Fucose 1-phosphate diffusion extracellular to periplasm
   L-Fucose 1-phosphate [extracellular space] <=> L-Fucose 1-phosphate [periplasm]

150. Fucose 1-phosphate transport via phosphate antiport, periplasmatic
   L-Fucose 1-phosphate [periplasm] + 2 phosphate [cytosol] <=> L-Fucose 1-phosphate [cytosol] + 2 phosphate [periplasm]

151. L-fucose diffusion extracellular to periplasm
   L-fucose [extracellular space] <=> L-fucose [periplasm]

152. L-fucose transport via proton symport (2 per proton), periplasmatic
   2 L-fucose [periplasm] + H+ [periplasm] <=> 2 L-fucose [cytosol] + H+ [cytosol]

153. Fumarate diffusion extracellular to periplasm
   Fumarate [extracellular space] <=> Fumarate [periplasm]

154. Fumarate transport via proton symport (2 H), periplasmatic
   Fumarate [periplasm] + 2 H+ [periplasm] => Fumarate [cytosol] + 2 H+ [cytosol]

155. fumarate reversible transport via symport, periplasmatic
   Fumarate [periplasm] + H+ [periplasm] <=> Fumarate [cytosol] + H+ [cytosol]

156. D-Glucose 6-phosphate diffusion extracellular to periplasm
   D-Glucose 6-phosphate [extracellular space] <=> D-Glucose 6-phosphate [periplasm]

157. Glucose-6-phosphate transport via phosphate antiport, periplasmatic
   D-Glucose 6-phosphate [periplasm] + 2 phosphate [cytosol] => D-Glucose 6-phosphate [cytosol] + 2 phosphate [periplasm]

158. D-Galactonate diffusion extracellular to periplasm
   D-Galactonate [extracellular space] <=> D-Galactonate [periplasm]

159. D-galactonate transport via proton symport, reversible, periplasmatic
   D-Galactonate [periplasm] + H+ [periplasm] <=> D-Galactonate [cytosol] + H+ [cytosol]

160. D-Galactarate diffusion extracellular to periplasm
   D-Galactarate [extracellular space] <=> D-Galactarate [periplasm]

161. galactarate transport in via proton symport, periplasmatic
   D-Galactarate [periplasm] + H+ [periplasm] <=> D-Galactarate [cytosol] + H+ [cytosol]

162. galactitol diffusion extracellular to periplasm
   galactitol [extracellular space] <=> galactitol [periplasm]

163. Galactitol transport via PEP:Pyr PTS, periplasmatic
   galactitol [periplasm] + Phosphoenolpyruvate [cytosol] => Galactitol 1-phosphate [cytosol] + Pyruvate [cytosol]

164. galacturonate transport in via proton symport, periplasmatic
   D-Galacturonate [cytosol] + H+ [cytosol] <=> D-Galacturonate [periplasm] + H+ [periplasm]

165. D-Galacturonate diffusion extracellular to periplasm
   D-Galacturonate [extracellular space] <=> D-Galacturonate [periplasm]

166. D-Galactose diffusion extracellular to periplasm
   D-Galactose [extracellular space] <=> D-Galactose [periplasm]

167. D-galactose transport via ABC system, periplasmatic, EC 3.6.3.17
   ATP [cytosol] + D-Galactose [periplasm] + H2O [cytosol] => ADP [cytosol] + D-Galactose [cytosol] + H+ [cytosol] + phosphate [cytosol]

168. D-Galactose Transport via Proton Symport, periplasmatic
   D-Galactose [periplasm] + 2 H+ [periplasm] <=> D-Galactose [cytosol] + 2 H+ [cytosol]

169. D-Glucosamine diffusion extracellular to periplasm
   D-Glucosamine [extracellular space] <=> D-Glucosamine [periplasm]

170. D-glucosamine transport via PEP:Pyr PTS, periplasmatic
   D-Glucosamine [periplasm] + Phosphoenolpyruvate [cytosol] => D-Glucosamine 6-phosphate [cytosol] + Pyruvate [cytosol]

171. glucosamine transport (proton symport), periplasmatic
   D-Glucosamine [periplasm] + H+ [periplasm] <=> D-Glucosamine [cytosol] + H+ [cytosol]

172. gamma-butyrobetaine transport, periplasmatic
   gamma-butyrobetaine [cytosol] => gamma-butyrobetaine [periplasm]

173. glycolaldehyde diffusion extracellular to periplasm
   glycolaldehyde [extracellular space] <=> glycolaldehyde [periplasm]

174. Glycoaldehydye reversible transport, periplasmatic
   glycolaldehyde [periplasm] <=> glycolaldehyde [cytosol]

175. D-gluconate diffusion extracellular to periplasm
   D-gluconate [extracellular space] <=> D-gluconate [periplasm]

176. D-gluconate transport via proton symport, reversible, periplasmatic
   D-gluconate [periplasm] + H+ [periplasm] <=> D-gluconate [cytosol] + H+ [cytosol]

177. D-glucarate(2-) diffusion extracellular to periplasm
   D-glucarate(2-) [extracellular space] <=> D-glucarate(2-) [periplasm]

178. glucarate transport in via proton symport, periplasmatic
   D-glucarate(2-) [periplasm] + H+ [periplasm] <=> D-glucarate(2-) [cytosol] + H+ [cytosol]

179. D-glucuronate diffusion extracellular to periplasm
   D-glucuronate [extracellular space] <=> D-glucuronate [periplasm]

180. glucuronate transport in via proton symport, periplasmatic
   D-glucuronate [periplasm] + H+ [periplasm] <=> D-glucuronate [cytosol] + H+ [cytosol]

181. D-glucose diffusion extracellular to periplasm
   D-glucose [extracellular space] <=> D-glucose [periplasm]

182. D-glucose transport via ABC system, periplasmatic, EC 3.6.3.17
   ATP [cytosol] + D-glucose [periplasm] + H2O [cytosol] => ADP [cytosol] + D-glucose [cytosol] + H+ [cytosol] + phosphate [cytosol]

183. D-glucose transport via PEP:Pyr PTS, periplasmatic
   D-glucose [periplasm] + Phosphoenolpyruvate [cytosol] => D-Glucose 6-phosphate [cytosol] + Pyruvate [cytosol]

184. D-glucose transport in via proton symport, periplasmatic
   D-glucose [periplasm] + H+ [periplasm] => D-glucose [cytosol] + H+ [cytosol]

185. L-glutamine diffusion extracellular to periplasm
   L-glutamine [extracellular space] <=> L-glutamine [periplasm]

186. L-glutamine transport via ABC system, periplasmatic, EC 3.6.3.21
   ATP [cytosol] + L-glutamine [periplasm] + H2O [cytosol] => ADP [cytosol] + L-glutamine [cytosol] + H+ [cytosol] + phosphate [cytosol]

187. L-glutamate diffusion extracellular to periplasm
   L-glutamate [extracellular space] <=> L-glutamate [periplasm]

188. L-glutamate transport via ABC system, periplasmatic, EC 3.6.3.21
   ATP [cytosol] + L-glutamate [periplasm] + H2O [cytosol] => ADP [cytosol] + L-glutamate [cytosol] + H+ [cytosol] + phosphate [cytosol]

189. L-glutamate transport via proton symport, reversible, periplasmatic
   L-glutamate [periplasm] + H+ [periplasm] <=> L-glutamate [cytosol] + H+ [cytosol]

190. Major Facilitator (Mfs) Tcdb:2.A.18.6.3, periplasmatic
   L-glutamate [periplasm] + Sodium [periplasm] => L-glutamate [cytosol] + Sodium [cytosol]

191. Glycyl-L-asparagine diffusion extracellular to periplasm
   Glycyl-L-asparagine [extracellular space] <=> Glycyl-L-asparagine [periplasm]

192. Glycyl-L-asparagine transport via ABC system, periplasmatic
   ATP [cytosol] + Glycyl-L-asparagine [periplasm] + H2O [cytosol] => ADP [cytosol] + Glycyl-L-asparagine [cytosol] + H+ [cytosol] + phosphate [cytosol]

193. Glycyl-L-aspartate diffusion extracellular to periplasm
   Glycyl-L-aspartate [extracellular space] <=> Glycyl-L-aspartate [periplasm]

194. Glycyl-L-aspartate transport via ABC system, periplasmatic
   ATP [cytosol] + Glycyl-L-aspartate [periplasm] + H2O [cytosol] => ADP [cytosol] + Glycyl-L-aspartate [cytosol] + H+ [cytosol] + phosphate [cytosol]

195. glycine betaine diffusion extracellular to periplasm
   glycine betaine [extracellular space] <=> glycine betaine [periplasm]

196. Glycine betaine transport via ABC system, periplasmatic
   ATP [cytosol] + glycine betaine [periplasm] + H2O [cytosol] => ADP [cytosol] + glycine betaine [cytosol] + H+ [cytosol] + phosphate [cytosol]

197. Glycerol 3-phosphate diffusion extracellular to periplasm
   Glycerol 3-phosphate [extracellular space] <=> Glycerol 3-phosphate [periplasm]

198. sn-Glycerol 3-phosphate transport via ABC system, periplasmatic, EC 3.6.3.20
   ATP [cytosol] + Glycerol 3-phosphate [periplasm] + H2O [cytosol] => ADP [cytosol] + Glycerol 3-phosphate [cytosol] + H+ [cytosol] + phosphate [cytosol]

199. glycerol-3-phosphate transport in via proton symport irreversible, periplasmatic
   Glycerol 3-phosphate [periplasm] + H+ [periplasm] => Glycerol 3-phosphate [cytosol] + H+ [cytosol]